Thiamine metabolism in Chlorobaculum parvum (strain NCIB 8327)
Subsystem of Path2Models BMID000000141912, a genome-scale metabolic model of Chlorobaculum parvum (strain NCIB 8327). It holds 10 reactions and 12 genes.
The model assigns no subsystems; reactions are grouped by the KEGG pathway of their KEGG reaction, so a group may be only a fragment of its pathway. Arrows are two-way because the pipeline did not curate directions.

- L-cysteine zwitterion + [Enzyme]-cysteine <=> L-alanine zwitterion + [Enzyme]-S-sulfanylcysteine in the intracellular. L-cysteine:[ThiI] sulfurtransferase (EC 2.8.1.7), encoded by Cpar_0241.
- 2-Methyl-4-amino-5-hydroxymethylpyrimidine diphosphate + ADP <=> ATP + 4-amino-2-methyl-5-phosphonatomethylpyrimidine(2-) in the intracellular. ATP:4-amino-2-methyl-5-phosphomethylpyrimidine phosphotransferase (EC 2.7.4.7), encoded by Cpar_1119 or MetaCyc_GH95_1151_MONOMER.
- H(+) + ADP + 4-amino-2-methyl-5-phosphonatomethylpyrimidine(2-) <=> ATP + 4-amino-5-hydroxymethyl-2-methylpyrimidine in the intracellular. ATP:4-amino-5-hydroxymethyl-2-methylpyrimidine 5-phosphotransferase (EC 2.7.1.49), encoded by Cpar_1119 or MetaCyc_GH95_1151_MONOMER.
- 4-amino-5-hydroxymethyl-2-methylpyrimidine <=> 5-amino-1-(5-phosphonato-D-ribosyl)imidazol-3-ium in the intracellular. R03472, encoded by Cpar_1540.
- H(+) + 2-Methyl-4-amino-5-hydroxymethylpyrimidine diphosphate + 4-methyl-5-(2-phosphonatooxyethyl)thiazole(2-) <=> diphosphate(3-) + thiamine(1+) monophosphate(2-) in the intracellular. 2-methyl-4-amino-5-hydroxymethylpyrimidine-diphosphate:4-methyl-5-(2-phosphoethyl)-thiazole 2-methyl-4-aminopyridine-5-methenyltransferase (EC 2.5.1.3), encoded by Cpar_1117 or Cpar_1118 or MetaCyc_GH95_1149_MONOMER or MetaCyc_GH95_1150_MONOMER.
- ATP + thiamine(1+) monophosphate(2-) <=> ADP + Thiamine diphosphate in the intracellular. ATP:thiamin-phosphate phosphotransferase (EC 2.7.4.16), encoded by Cpar_1835 or MetaCyc_GH95_1881_MONOMER.
- H2O + Thiamine diphosphate <=> H(+) + thiamine(1+) monophosphate(2-) + phosphate in the intracellular. Thiamin diphosphate phosphohydrolase (EC 3.6.1.15), encoded by Cpar_1835.
- H(+) + pyruvate + D-glyceraldehyde 3-phosphate <=> CO(2) + 1-deoxy-D-xylulose 5-phosphate(2-) in the intracellular. 1-Deoxy-D-xylulose-5-phosphate pyruvate-lyase (carboxylating) (EC 2.2.1.7), encoded by Cpar_1696 or MetaCyc_GH95_1738_MONOMER.
- H(+) + ADP + 4-methyl-5-(2-phosphonatooxyethyl)thiazole(2-) <=> ATP + 5-(2-hydroxyethyl)-4-methylthiazole in the intracellular. ATP:4-methyl-5-(2-hydroxyethyl)-thiazole 2-phosphotransferase (EC 2.7.1.50), encoded by MetaCyc_GH95_1150_MONOMER.
- 2-(2-carboxy-4-methylthiazol-5-yl)ethyl phosphate <=> (R,Z)- 2-(2-carboxy-4-methylthiazol-5(2H)-ylidene)ethyl phosphate in the intracellular. 2-(2-carboxy-4-methylthiazol-5-yl)ethyl phosphate isomerase (EC 5.3.99.10), no gene assigned.